One subsystem of Path2Models BMID000000141333, a genome-scale metabolic model of Buchnera aphidicola subsp. Schizaphis graminum (strain Sg): 3 reactions and 5 genes.
The model assigns no subsystems; reactions are grouped by the KEGG pathway of their KEGG reaction, so a group may be only a fragment of its pathway. Arrows are two-way because the pipeline did not curate directions.

1. UDP-N-acetylmuramoyl-L-alanine:D-glutamate ligase(ADP-forming), EC 6.3.2.9
   H(+) + ADP + phosphate + UDP-N-acetylmuramoyl-L-alanyl-D-glutamate(4-) <=> UDP-N-acetylmuramoyl-L-alaninate(3-) + ATP + D-glutamate  (intracellular)
   Genes: murD [BUsg212] or MetaCyc_BU218_MONOMER

2. glutamate racemase, EC 5.1.1.3
   L-glutamate <=> D-glutamate  (intracellular)
   Genes: murI [BUsg536] or MetaCyc_BU554_MONOMER

3. UDP-N-acetylmuramate:L-alanine ligase (ADP-forming), EC 6.3.2.8
   H(+) + UDP-N-acetylmuramoyl-L-alaninate(3-) + ADP + phosphate <=> ATP + L-alanine zwitterion + UDP-N-acetyl-alpha-D-muramate  (intracellular)
   Genes: MetaCyc_BU215_MONOMER

Subsystem: D-Glutamine and D-glutamate metabolism